One subsystem of Path2Models BMID000000141506, a genome-scale metabolic model of Prochlorococcus marinus (strain NATL1A): 2 reactions and 2 genes.
The model assigns no subsystems; reactions are grouped by the KEGG pathway of their KEGG reaction, so a group may be only a fragment of its pathway. Arrows are two-way because the pipeline did not curate directions.

1. D-alanine:D-alanine ligase (ADP-forming), EC 6.3.2.4
   H(+) + D-alanyl-D-alanine + ADP + phosphate <=> 2 D-alanine zwitterion + ATP  (intracellular)
   Genes: NATL1_17261
   KEGG R01150

2. alanine racemase, EC 5.1.1.1
   D-alanine zwitterion <=> L-alanine zwitterion  (intracellular)
   Genes: NATL1_19731
   KEGG R00401

Subsystem: D-Alanine metabolism